Bacteroides ovatus ATCC 8483 (cgj-tang/MAMBO_MCMC_run): Biotin metabolism
Organism: Bacteroides ovatus ATCC 8483
11 reactions and 8 genes.
The model file names no subsystems; reactions are grouped by the subsystem or pathway that their identifiers have in BiGG, VMH, KEGG or MetaCyc, so a group may be only a fragment of its pathway.

1. biotin-[acetyl-CoA-carboxylase] ligase, irreversible, EC 6.2.1.11, 6.3.4.9, 6.3.4.10, 6.3.4.11, 6.3.4.15
   Biotinyl-5'-AMP + Diphosphate → ATP + Biotin + H+  (cytosol)
   Genes: 0000000.0.peg.2606

2. biotin-carboxyl-carrier-protein:carbon-dioxide ligase (ADP-forming)
   Holocarboxylase (biotin covalent bound to Lys residue of apoC) + ATP + Bicarbonate → ADP + Carboxybiotin-carboxyl-carrier protein + H+ + phosphate  (cytosol)
   Genes: (0000000.0.peg.1070 and 0000000.0.peg.1071 and 0000000.0.peg.2606) or (0000000.0.peg.1323 and 0000000.0.peg.1324 and 0000000.0.peg.2606) or (0000000.0.peg.2606 and 0000000.0.peg.3520)

3. Malonyl-CoA condensation catalyzed by FabH
   H+ + Malonyl-[acyl-carrier protein] + Malonyl-CoA methyl ester → 3-ketoglutaryl-ACP methyl ester + CO2 + CoA  (cytosol)
   Genes: 411476.11.peg.1320

4. 3-ketoacyl-ACP-reductase (FabG)
   3-ketoglutaryl-ACP methyl ester + H+ + NADPH → 3-hydroxyglutaryl-ACP methyl ester + NADP+  (cytosol)
   Genes: 411476.11.peg.1320

5. 3-hydroxyacyl-ACP-dehydratase (FabZ)
   3-hydroxyglutaryl-ACP methyl ester → Enoylglutaryl-ACP methyl ester + H2O  (cytosol)
   Genes: 411476.11.peg.1320

6. Enoyl-ACP-reductase (FabI)
   Enoylglutaryl-ACP methyl ester + H+ + NADPH → Glutaryl-ACP methyl ester + NADP+  (cytosol)
   Genes: 411476.11.peg.1320

7. Glutaryl-ACP condensation catalyzed by FabB or FabF
   Glutaryl-ACP methyl ester + H+ + Malonyl-[acyl-carrier protein] → 3-ketopimeloyl-ACP methyl ester + acyl carrier protein + CO2  (cytosol)
   Genes: 411476.11.peg.1320

8. 3-ketoacyl-ACP-reductase (FabG)
   3-ketopimeloyl-ACP methyl ester + H+ + NADPH → 3-hydroxypimeloyl-ACP methyl ester + NADP+  (cytosol)
   Genes: 411476.11.peg.1320

9. 3-hydroxyacyl-ACP-dehydratase (FabZ)
   3-hydroxypimeloyl-ACP methyl ester → Enoylpimeloyl-ACP methyl ester + H2O  (cytosol)
   Genes: 411476.11.peg.1320

10. Enoyl-ACP-reductase (FabI)
   Enoylpimeloyl-ACP methyl ester + H+ + NADPH → NADP+ + Pimeloyl-ACP methyl ester  (cytosol)
   Genes: 411476.11.peg.1320

11. Cleavage of ester from pimeloyl-ACP methyl ester (BioH), EC 3.1.1.85
   H2O + Pimeloyl-ACP methyl ester → H+ + methanol + Pimeloyl-ACP  (cytosol)
   Genes: 411476.11.peg.1319

Genes: 411476.11.peg.1320, 0000000.0.peg.2606, 0000000.0.peg.1070, 0000000.0.peg.1071, 0000000.0.peg.1323, 0000000.0.peg.1324, 0000000.0.peg.3520, 411476.11.peg.1319